One subsystem of filtered-Reactions.tbl (DriesClose/Validation-PaRMMoSaHN), a genome-scale metabolic model of an organism or community that the file does not name: 18 reactions and 7 genes.

- L-Malate ⇌ H2O + Fumarate in the cytosol. (S)-malate hydro-lyase (fumarate-forming) (EC 4.2.1.2), encoded by KMAKEL_05965.
- Fumarate + Menaquinol 8 → Succinate + Menaquinone 8 in the cytosol. fumarate reductase (EC 1.3.5.4), encoded by KMAKEL_16890.
- Succinate + Ubiquinone-8 → Fumarate + Ubiquinol-8 in the cytosol. fumarate reductase complex (i.e. FRD, involved in anaerobic respiration, repressed in aerobic respiration) (EC 1.3.5.1), encoded by KMAKEL_16890.
- Fumarate + 2-Demethylmenaquinol 8 → Succinate + 2-Demethylmenaquinone 8 in the cytosol. fumarate reductase (EC 1.3.5.4), encoded by KMAKEL_16890.
- Succinate + Ubiquinone-6 → Fumarate + Ubiquinol-6 in the cytosol. Succinic dehydrogenase (EC 1.3.5.1), encoded by KMAKEL_16890.
- Fumarate [cytosol] + mql7 [extracellular space] ⇌ Succinate [cytosol] + Menaquinone 7 [extracellular space]. succinate dehydrogenase (menaquinol 7:0 proton) (EC 1.3.5.4), encoded by KMAKEL_16890.
- Fumarate [cytosol] + methymenaquinol 7 [extracellular space] → Succinate [cytosol] + methylmenaquinone 7 [extracellular space]. succinate dehydrogenase (methylmenaquinol 7: 0proton) (EC 1.3.5.4), encoded by KMAKEL_16890.
- Citrate ⇌ Isocitrate in the cytosol. citrate hydroxymutase (EC 4.2.1.3, 4.2.1.4), encoded by KMAKEL_11535.
- Isocitrate ⇌ H2O + cis-Aconitate in the cytosol. isocitrate hydro-lyase (cis-aconitate-forming) (EC 4.2.1.3, 4.2.1.4), encoded by KMAKEL_11535.
- Citrate ⇌ H2O + cis-Aconitate in the cytosol. citrate hydro-lyase (cis-aconitate-forming) (EC 4.2.1.3, 4.2.1.4), encoded by KMAKEL_11535.
- D-threo-Isocitric acid ⇌ H2O + cis-Aconitate in the cytosol. isocitrate hydro-lyase (cis-aconitate-forming) (EC 4.2.1.3, 4.2.1.4), encoded by KMAKEL_11535.
- D-erythro-Isocitric acid ⇌ H2O + cis-Aconitate in the cytosol. isocitrate hydro-lyase (cis-aconitate-forming) (EC 4.2.1.3, 4.2.1.4), encoded by KMAKEL_11535.
- ATP + 2-Oxoglutarate + H2CO3 → H+ + ADP + Phosphate + Oxalosuccinate in the cytosol. rxn11735 (EC 6.4.1.7), encoded by KMAKEL_01430 or KMAKEL_15495 or KMAKEL_19630.
- Citrate ⇌ D-threo-Isocitric acid in the cytosol. citrate hydroxymutase (EC 4.2.1.3, 4.2.1.4), encoded by KMAKEL_11535.
- Citrate ⇌ D-erythro-Isocitric acid in the cytosol. citrate hydroxymutase (EC 4.2.1.3, 4.2.1.4), encoded by KMAKEL_11535.
- CO2 + H+ + Acetyl-CoA + 2 Reducedferredoxin ⇌ Pyruvate + CoA + 2 Oxidizedferredoxin in the cytosol. pyruvate ferredoxin oxidoreductase (EC 1.2.7.1, 1.2.7.2), encoded by KMAKEL_18850.
- Pyruvate + 2 H+ + CoA + FMN → CO2 + Acetyl-CoA + FMNH2 in the cytosol. PDH2 (EC 1.2.7.1, 1.2.7.2), encoded by KMAKEL_18850.
- CoA + 2-Oxobutyrate + 2 Oxidizedferredoxin → CO2 + H+ + Propionyl-CoA + 2 Reducedferredoxin in the cytosol. 2-oxobutanoate:ferredoxin 2-oxidoreductase (CoA-propionylating) (EC 1.2.7.1, 1.2.7.2), encoded by KMAKEL_18850.

Subsystem: reductive TCA cycle II